Flavonoid, isoflavonoid, and polyphenol metabolism in Clostridium bolteae 90A5
Subsystem of AGORA2 Clostridium bolteae 90A5, a genome-scale metabolic model of Clostridium bolteae 90A5, version 2.01. It holds 22 reactions and 22 genes.

reaction | equation | compartment | EC | gene rule | PMID
S-Adenosyl-L-methionine:zymosterol C-methyltransferase | S-Adenosyl-L-methionine + zymosterol ⇌ S-Adenosyl-L-homocysteine + Fecosterol + H+ | cytosol | - | WP_002569856.1 or HMPREF1095_RS13770 | -
S-Adenosyl-L-methionine:bergaptol O-methyltransferase | S-Adenosyl-L-methionine + Bergaptol ⇌ S-Adenosyl-L-homocysteine + Bergapten + H+ | cytosol | - | WP_002566671.1 | -
S-Adenosyl-L-methionine: Cycloartenol Methyltransferase | S-Adenosyl-L-methionine + Cycloartenol ⇌ 24-Methylenecycloartanol + S-Adenosyl-L-homocysteine + H+ | cytosol | - | HMPREF1095_RS13770 or WP_002569856.1 | -
S-Adenosyl-L-methionine:5,7,4-trihydroxyflavone 4-O-methyltransferase | S-Adenosyl-L-methionine + Apigenin ⇌ Acacetin + S-Adenosyl-L-homocysteine + H+ | cytosol | - | HMPREF1095_RS07600 | -
UDP-glucose:1,2-diacyl-3-O-(alpha-D-glucopyranosyl)-sn-glycerol (1->2) glucosyltransferase | 1,2-Diacyl-3-O-(alpha-D-glucopyranosyl)-sn-glycerol + UDPglucose ⇌ 1,2-Diacyl-3-O-(alpha-D-glucopyranosyl(1->2)-O-alpha-D- glucopyranosyl)sn-glycerol + H+ + UDP | cytosol | - | WP_002569047.1 | -
Deoxylimonate A-ring-lactonohydrolase | Deoxylimonate + H2O ⇌ Deoxylimononic acid D-ring-lactone + H+ | cytosol | - | HMPREF1095_RS02950 or WP_002568512.1 | -
Gamma-Coniceine reductase | gamma-Coniceine + NADPH ⇌ Coniine + NADP+ | cytosol | - | WP_002567473.1 | -
hydroxycinnamoyl-CoA:anthocyanidin 3,5-diglucoside 5-O-glucoside-6-O-hydroxycinnamoyltransferase | Caffeoyl-CoA + Pelargonidin 3,5-di-beta-D-glucoside ⇌ CoA + H+ + Pelargonidin 3-glucoside 5-caffeoylglucoside | cytosol | - | HMPREF1095_RS09330 | -
hydroxycinnamoyl-CoA:anthocyanidin 3,5-diglucoside 5-O-glucoside-6-O-hydroxycinnamoyltransferase | Caffeoyl-CoA + Delphinidin 3,5-diglucoside ⇌ CoA + Delphinidin 3-glucoside 5-caffoyl-glucoside + H+ | cytosol | - | HMPREF1095_RS09330 | -
hydroxycinnamoyl-CoA:anthocyanidin 3,5-diglucoside 5-O-glucoside-6-O-hydroxycinnamoyltransferase | 4-coumaroyl-CoA(4-) + Pelargonidin 3,5-di-beta-D-glucoside ⇌ Pelargonidin 3-O-beta-D-glucoside 5-O-(6-coumaroyl-beta-D-glucoside) + CoA | cytosol | - | HMPREF1095_RS09330 | -
hydroxycinnamoyl-CoA:anthocyanidin 3,5-diglucoside 5-O-glucoside-6-O-hydroxycinnamoyltransferase | 4-coumaroyl-CoA(4-) + Delphinidin 3,5-diglucoside ⇌ Delphinidin 3-O-beta-D-glucoside 5-O-(6-coumaroyl-beta-D-glucoside) + CoA | cytosol | - | HMPREF1095_RS09330 | -
hydroxycinnamoyl-CoA:anthocyanidin 3,5-diglucoside 5-O-glucoside-6-O-hydroxycinnamoyltransferase | Caffeoyl-CoA + Cyanin ⇌ Cyanidin 3-glucoside 5-caffeoylglucoside + CoA + H+ | cytosol | - | HMPREF1095_RS09330 | -
hydroxycinnamoyl-CoA:anthocyanidin 3,5-diglucoside 5-O-glucoside-6-O-hydroxycinnamoyltransferase | 4-coumaroyl-CoA(4-) + Cyanin ⇌ Cyanidin 3-O-beta-D-glucoside 5-O-(6-coumaroyl-beta-D-glucoside) + CoA | cytosol | - | HMPREF1095_RS09330 | -
4-Methylumbelliferyl-acetate acylhydrolase | 4-Methylumbelliferyl acetate + H2O ⇌ Acetate + H+ + Hymecromone | cytosol | - | WP_007036253.1 | -
(R)-mandelate:NAD+ 2-oxidoreductase | NAD+ + (R)-Mandelate ⇌ Benzoylformate + H+ + NADH | cytosol | - | HMPREF1095_RS09310 or WP_002564361.1 | -
UDPglucose:cis-p-coumarate beta-D-glucosyltransferase | cis-p-Coumarate + UDPglucose ⇌ 4-O-beta-D-Glucosyl-cis-p-coumarate + H+ + UDP | cytosol | - | HMPREF1095_RS25050 | -
(R)-(+)-Citronellal:NAD+ Oxidoreductase | H2O + NAD+ + (R)-(+)-Citronellal ⇌ Citronellate + 2 H+ + NADH | cytosol | - | HMPREF1095_RS09310 or WP_002564361.1 | -
(S)-(-)-Citronellal:NAD+ Oxidoreductase | H2O + NAD+ + (S)-3,7-Dimethyloct-6-enal ⇌ Citronellate + 2 H+ + NADH | cytosol | - | WP_002564361.1 or HMPREF1095_RS09310 | -
thiomorpholine-3-carboxylate:NADP+ 5,6-oxidoreductase | NADP+ + Thiomorpholine 3-carboxylate ⇌ 3,4-Dehydrothiomorpholine-3-carboxylate + H+ + NADPH | cytosol | - | WP_002568725.1 or WP_002564453.1 or WP_002568453.1 or WP_002567125.1 or WP_002569395.1 | -
thiomorpholine-3-carboxylate:NAD+ 5,6-oxidoreductase | NAD+ + Thiomorpholine 3-carboxylate ⇌ 3,4-Dehydrothiomorpholine-3-carboxylate + H+ + NADH | cytosol | - | WP_002567125.1 or WP_002569395.1 or WP_002568453.1 or WP_002564453.1 or WP_002568725.1 | -
violaxanthin-neoxanthin isomerase (epoxide-opening) | Violaxanthin ⇌ Neoxanthin | cytosol | - | WP_002569861.1 or WP_038281479.1 or WP_002565414.1 or WP_002564333.1 | -
violaxanthin-neoxanthin isomerase (epoxide-opening) | 9-cis-Neoxanthin ⇌ 9-cis-Violaxanthin | cytosol | - | WP_002564333.1 or WP_002565414.1 or WP_038281479.1 or WP_002569861.1 | -

Genes: WP_002569856.1, HMPREF1095_RS13770, WP_002566671.1, WP_002569047.1, HMPREF1095_RS02950, WP_002568512.1, WP_002567473.1, HMPREF1095_RS09330, WP_007036253.1, HMPREF1095_RS09310, WP_002564361.1, HMPREF1095_RS25050, HMPREF1095_RS07600, WP_002568725.1, WP_002564453.1, WP_002568453.1, WP_002567125.1, WP_002569395.1, WP_002569861.1, WP_038281479.1, WP_002565414.1, WP_002564333.1